One subsystem of AGORA2 Lactobacillus paracasei subsp paracasei ATCC 25302, a genome-scale metabolic model of Lactobacillus paracasei subsp paracasei ATCC 25302, version 2.01: 24 reactions and 16 genes.
Reactions are grouped by the subsystem they have in other AGORA2 strains.

reaction | equation | compartment | EC | gene rule | PMID
Carbamoyl-Phosphate Synthase (Glutamine-Hydrolysing) | 2 ATP + L-glutamine + H2O + Bicarbonate => 2 ADP + Carbamoyl phosphate + L-glutamate + 2 H+ + phosphate | cytoplasm | 6.3.5.5 | 525337.3.15_4.peg or 525337.3.16_1.peg | -
aspartate carbamoyltransferase | L-aspartate + Carbamoyl phosphate => N-Carbamoyl-L-aspartate + H+ + phosphate | cytoplasm | 2.1.3.2 | 525337.3.13_5.peg | -
Dihydroorotase | (S)-dihydroorotate + H2O <=> N-Carbamoyl-L-aspartate + H+ | cytoplasm | 3.5.2.3 | 525337.3.14_6.peg | -
CTP Synthase (Glutamine) | ATP + L-glutamine + H2O + UTP => ADP + CTP + L-glutamate + 2 H+ + phosphate | cytoplasm | 6.3.4.2 | 525337.3.1928_19.peg | -
dihydoorotic acid dehydrogenase (quinone8) | (S)-dihydroorotate + Ubiquinone-8 => Orotate + Ubiquinol-8 | cytoplasm | 1.3.5.2 | 525337.3.761_7.peg | -
Orotidine-5-phosphate pyrophosphate phosphoribosyltransferase | Orotate + 5-Phospho-alpha-D-ribose 1-diphosphate => Orotidine 5-phosphate + Diphosphate | cytoplasm | 2.4.2.10 | 525337.3.19_13.peg | -
Orotidine-5-Phosphate Decarboxylase | H+ + Orotidine 5-phosphate => CO2 + UMP | cytoplasm | 4.1.1.23 | 525337.3.18_14.peg | -
dihydroorotic acid (menaquinone-8) | (S)-dihydroorotate + Menaquinone 8 => Menaquinol 8 + Orotate | cytoplasm | 1.3.5.2 | 525337.3.761_7.peg | -
(S)-Dihydroorotateoxygen oxidoreductase | (S)-dihydroorotate + O2 => Hydrogen peroxide + Orotate | cytoplasm | 1.3.3.1 | 525337.3.peg.17 or 525337.3.peg.761 | -
Uridine Kinase (ATP:Uridine) | ATP + Uridine => ADP + H+ + UMP | cytoplasm | 2.7.1.213, 2.7.1.48 | 525337.3.peg.823 | -
cytidine kinase (dCTP:Cytidine) | Cytidine + dCTP => CMP + dCDP + H+ | cytoplasm | 2.7.1.48 | 525337.3.peg.823 | -
cytidine kinase (dUTP:Cytidine) | Cytidine + dUTP => CMP + dUDP + H+ | cytoplasm | 2.7.1.48 | 525337.3.peg.823 | -
cytidine kinase (dATP:Cytidine) | Cytidine + dATP => CMP + dADP + H+ | cytoplasm | 2.7.1.48 | 525337.3.peg.823 | -
cytidine kinase (dGTP:Cytidine) | Cytidine + dGTP => CMP + dGDP + H+ | cytoplasm | 2.7.1.48 | 525337.3.peg.823 | -
cytidine kinase (dTTP:Cytidine) | Cytidine + dTTP => CMP + dTDP + H+ | cytoplasm | 2.7.1.48 | 525337.3.peg.823 | -
uridine kinase (GTP:Uridine) | GTP + Uridine => GDP + H+ + UMP | cytoplasm | 2.7.1.48 | 525337.3.peg.823 | -
uridine kinase (ITP:Uridine) | ITP(3-) + Uridine => H+ + IDP(3-) + UMP | cytoplasm | 2.7.1.48 | 525337.3.peg.823 | -
uridine kinase (UTP:Uridine) | Uridine + UTP => H+ + UDP + UMP | cytoplasm | 2.7.1.48 | 525337.3.peg.823 | -
uridine kinase (dCTP:Uridine) | dCTP + Uridine => dCDP + H+ + UMP | cytoplasm | 2.7.1.48 | 525337.3.peg.823 | -
uridine kinase (dUTP:Uridine) | dUTP + Uridine => dUDP + H+ + UMP | cytoplasm | 2.7.1.48 | 525337.3.peg.823 | -
uridine kinase (dATP:Uridine) | dATP + Uridine => dADP + H+ + UMP | cytoplasm | 2.7.1.48 | 525337.3.peg.823 | -
uridine kinase (dGTP:Uridine) | dGTP + Uridine => dGDP + H+ + UMP | cytoplasm | 2.7.1.48 | 525337.3.peg.823 | -
uridine kinase (dTTP:Uridine) | dTTP + Uridine => dTDP + H+ + UMP | cytoplasm | 2.7.1.48 | 525337.3.peg.823 | -
yUMP synthetase | alpha-D-Ribose 5-phosphate + uracil <=> H2O + Pseudouridine 5-phosphate | cytoplasm | 4.2.1.70 | (525337.3.peg.10 and 525337.3.peg.587 and 525337.3.peg.97) or (525337.3.peg.2591 and 525337.3.peg.922) | -

Subsystem: Pyrimidine synthesis